# Metabolic pathways - Bifidobacterium animalis subsp. lactis Bl12 (part 1 of 4)
KEGG pathway bani01100
Organism: Bifidobacterium animalis subsp. lactis Bl12 (Prokaryotes > Bacteria > Actinomycetota > Bifidobacterium)
Derived from the reference map by orthology, which does not show that the pathway is active here.
Class: Pathway map

[Fatty acid biosynthesis, elongation (module M00083, complete in this genome)]
1. Acetyl-[acyl-carrier protein] + Malonyl-[acyl-carrier protein] <=> Acetoacetyl-[acp]. Acetyl-[acyl-carrier protein] + Malonyl-[acyl-carrier protein] <=> Acetoacetyl-[acp] + CO2 + Acyl-carrier protein (R04355, EC 2.3.1.-). Catalysed by fatty acid synthase, bacteria type: BL12_01595.
2. Acetoacetyl-[acp] <=> (3R)-3-Hydroxybutanoyl-[acyl-carrier protein]. (3R)-3-Hydroxybutanoyl-[acyl-carrier protein] + NADP+ <=> Acetoacetyl-[acp] + NADPH + H+ (R04533, EC 2.3.1.-). Catalysed by fatty acid synthase, bacteria type: BL12_01595.
3. (3R)-3-Hydroxybutanoyl-[acyl-carrier protein] <=> But-2-enoyl-[acyl-carrier protein]. (3R)-3-Hydroxybutanoyl-[acyl-carrier protein] <=> But-2-enoyl-[acyl-carrier protein] + H2O (R04428, EC 2.3.1.-). Catalysed by fatty acid synthase, bacteria type: BL12_01595.
4. But-2-enoyl-[acyl-carrier protein] <=> Butyryl-[acp]. Butyryl-[acp] + NAD+ <=> But-2-enoyl-[acyl-carrier protein] + NADH + H+ (R04429, EC 2.3.1.-). Catalysed by fatty acid synthase, bacteria type: BL12_01595.
5. Butyryl-[acp] + Malonyl-[acyl-carrier protein] <=> 3-Oxohexanoyl-[acp]. Butyryl-[acp] + Malonyl-[acyl-carrier protein] <=> 3-Oxohexanoyl-[acp] + CO2 + Acyl-carrier protein (R04952, EC 2.3.1.-). Catalysed by fatty acid synthase, bacteria type: BL12_01595.
6. 3-Oxohexanoyl-[acp] <=> (3R)-3-Hydroxyhexanoyl-[acyl-carrier protein]. (3R)-3-Hydroxyhexanoyl-[acyl-carrier protein] + NADP+ <=> 3-Oxohexanoyl-[acp] + NADPH + H+ (R04953, EC 2.3.1.-). Catalysed by fatty acid synthase, bacteria type: BL12_01595.
7. (3R)-3-Hydroxyhexanoyl-[acyl-carrier protein] <=> trans-Hex-2-enoyl-[acp]. (3R)-3-Hydroxyhexanoyl-[acyl-carrier protein] <=> trans-Hex-2-enoyl-[acp] + H2O (R04954, EC 2.3.1.-). Catalysed by fatty acid synthase, bacteria type: BL12_01595.
8. trans-Hex-2-enoyl-[acp] <=> Hexanoyl-[acp]. Hexanoyl-[acp] + NAD+ <=> trans-Hex-2-enoyl-[acp] + NADH + H+ (R04955, EC 2.3.1.-). Catalysed by fatty acid synthase, bacteria type: BL12_01595.
9. Hexanoyl-[acp] + Malonyl-[acyl-carrier protein] <=> 3-Oxooctanoyl-[acp]. Hexanoyl-[acp] + Malonyl-[acyl-carrier protein] <=> 3-Oxooctanoyl-[acp] + CO2 + Acyl-carrier protein (R04957, EC 2.3.1.-). Catalysed by fatty acid synthase, bacteria type: BL12_01595.
10. 3-Oxooctanoyl-[acp] <=> (3R)-3-Hydroxyoctanoyl-[acyl-carrier protein]. (3R)-3-Hydroxyoctanoyl-[acyl-carrier protein] + NADP+ <=> 3-Oxooctanoyl-[acp] + NADPH + H+ (R04536, EC 2.3.1.-). Catalysed by fatty acid synthase, bacteria type: BL12_01595.
11. (3R)-3-Hydroxyoctanoyl-[acyl-carrier protein] <=> trans-Oct-2-enoyl-[acp]. (3R)-3-Hydroxyoctanoyl-[acyl-carrier protein] <=> trans-Oct-2-enoyl-[acp] + H2O (R04537, EC 2.3.1.-). Catalysed by fatty acid synthase, bacteria type: BL12_01595.
12. trans-Oct-2-enoyl-[acp] <=> Octanoyl-[acp]. Octanoyl-[acp] + NAD+ <=> trans-Oct-2-enoyl-[acp] + NADH + H+ (R04958, EC 2.3.1.-). Catalysed by fatty acid synthase, bacteria type: BL12_01595.
13. Octanoyl-[acp] + Malonyl-[acyl-carrier protein] <=> 3-Oxodecanoyl-[acp]. Octanoyl-[acp] + Malonyl-[acyl-carrier protein] <=> 3-Oxodecanoyl-[acp] + CO2 + Acyl-carrier protein (R04960, EC 2.3.1.-). Catalysed by fatty acid synthase, bacteria type: BL12_01595.
14. 3-Oxodecanoyl-[acp] <=> (3R)-3-Hydroxydecanoyl-[acyl-carrier protein]. (3R)-3-Hydroxydecanoyl-[acyl-carrier protein] + NADP+ <=> 3-Oxodecanoyl-[acp] + NADPH (R04534, EC 2.3.1.-). Catalysed by fatty acid synthase, bacteria type: BL12_01595.
15. (3R)-3-Hydroxydecanoyl-[acyl-carrier protein] <=> trans-Dec-2-enoyl-[acp]. (3R)-3-Hydroxydecanoyl-[acyl-carrier protein] <=> trans-Dec-2-enoyl-[acp] + H2O (R04535, EC 2.3.1.-). Catalysed by fatty acid synthase, bacteria type: BL12_01595.
16. trans-Dec-2-enoyl-[acp] <=> Decanoyl-[acp]. Decanoyl-[acp] + NAD+ <=> trans-Dec-2-enoyl-[acp] + NADH + H+ (R04961, EC 2.3.1.-). Catalysed by fatty acid synthase, bacteria type: BL12_01595.
17. Decanoyl-[acp] + Malonyl-[acyl-carrier protein] <=> 3-Oxododecanoyl-[acp]. Decanoyl-[acp] + Malonyl-[acyl-carrier protein] <=> 3-Oxododecanoyl-[acp] + CO2 + Acyl-carrier protein (R04963, EC 2.3.1.-). Catalysed by fatty acid synthase, bacteria type: BL12_01595.
18. 3-Oxododecanoyl-[acp] <=> (3R)-3-Hydroxydodecanoyl-[acyl-carrier protein]. (3R)-3-Hydroxydodecanoyl-[acyl-carrier protein] + NADP+ <=> 3-Oxododecanoyl-[acp] + NADPH + H+ (R04964, EC 2.3.1.-). Catalysed by fatty acid synthase, bacteria type: BL12_01595.
19. (3R)-3-Hydroxydodecanoyl-[acyl-carrier protein] <=> trans-Dodec-2-enoyl-[acp]. (3R)-3-Hydroxydodecanoyl-[acyl-carrier protein] <=> trans-Dodec-2-enoyl-[acp] + H2O (R04965, EC 2.3.1.-). Catalysed by fatty acid synthase, bacteria type: BL12_01595.
20. trans-Dodec-2-enoyl-[acp] <=> Dodecanoyl-[acyl-carrier protein]. Dodecanoyl-[acyl-carrier protein] + NAD+ <=> trans-Dodec-2-enoyl-[acp] + NADH + H+ (R04724, EC 2.3.1.-). Catalysed by fatty acid synthase, bacteria type: BL12_01595.
21. Dodecanoyl-[acyl-carrier protein] + Malonyl-[acyl-carrier protein] <=> 3-Oxotetradecanoyl-[acp]. Dodecanoyl-[acyl-carrier protein] + Malonyl-[acyl-carrier protein] <=> 3-Oxotetradecanoyl-[acp] + CO2 + Acyl-carrier protein (R04726, EC 2.3.1.-). Catalysed by fatty acid synthase, bacteria type: BL12_01595.
22. 3-Oxotetradecanoyl-[acp] <=> (3R)-3-Hydroxytetradecanoyl-[acyl-carrier protein]. (3R)-3-Hydroxytetradecanoyl-[acyl-carrier protein] + NADP+ <=> 3-Oxotetradecanoyl-[acp] + NADPH + H+ (R04566, EC 2.3.1.-). Catalysed by fatty acid synthase, bacteria type: BL12_01595.
23. (3R)-3-Hydroxytetradecanoyl-[acyl-carrier protein] <=> trans-Tetradec-2-enoyl-[acp]. (3R)-3-Hydroxytetradecanoyl-[acyl-carrier protein] <=> trans-Tetradec-2-enoyl-[acp] + H2O (R04568, EC 2.3.1.-). Catalysed by fatty acid synthase, bacteria type: BL12_01595.
24. trans-Tetradec-2-enoyl-[acp] <=> Tetradecanoyl-[acp]. Tetradecanoyl-[acp] + NAD+ <=> trans-Tetradec-2-enoyl-[acp] + NADH + H+ (R04966, EC 2.3.1.-). Catalysed by fatty acid synthase, bacteria type: BL12_01595.
25. Tetradecanoyl-[acp] + Malonyl-[acyl-carrier protein] <=> 3-Oxohexadecanoyl-[acp]. Tetradecanoyl-[acp] + Malonyl-[acyl-carrier protein] <=> 3-Oxohexadecanoyl-[acp] + CO2 + Acyl-carrier protein (R04968, EC 2.3.1.-). Catalysed by fatty acid synthase, bacteria type: BL12_01595.
26. 3-Oxohexadecanoyl-[acp] <=> (3R)-3-Hydroxypalmitoyl-[acyl-carrier protein]. (3R)-3-Hydroxypalmitoyl-[acyl-carrier protein] + NADP+ <=> 3-Oxohexadecanoyl-[acp] + NADPH + H+ (R04543, EC 2.3.1.-). Catalysed by fatty acid synthase, bacteria type: BL12_01595.
27. (3R)-3-Hydroxypalmitoyl-[acyl-carrier protein] <=> trans-Hexadec-2-enoyl-[acp]. (3R)-3-Hydroxypalmitoyl-[acyl-carrier protein] <=> trans-Hexadec-2-enoyl-[acp] + H2O (R04544, EC 2.3.1.-). Catalysed by fatty acid synthase, bacteria type: BL12_01595.
28. trans-Hexadec-2-enoyl-[acp] <=> Hexadecanoyl-[acp]. Hexadecanoyl-[acp] + NAD+ <=> trans-Hexadec-2-enoyl-[acp] + NADH + H+ (R04969, EC 2.3.1.-). Catalysed by fatty acid synthase, bacteria type: BL12_01595.

[Pentose phosphate pathway (Pentose phosphate cycle) (module M00004, complete in this genome)]
1. beta-D-Glucose 6-phosphate <=> D-Glucono-1,5-lactone 6-phosphate. beta-D-Glucose 6-phosphate + NADP+ <=> D-Glucono-1,5-lactone 6-phosphate + NADPH + H+ (R02736, EC 1.1.1.363, 1.1.1.49). Catalysed by glucose-6-phosphate 1-dehydrogenase: zwf (BL12_05175). Alternatively: beta-D-Glucose 6-phosphate + NAD+ <=> D-Glucono-1,5-lactone 6-phosphate + NADH + H+ (R10907, EC 1.1.1.363). Catalysed by glucose-6-phosphate 1-dehydrogenase: zwf.
2. D-Glucono-1,5-lactone 6-phosphate <=> 6-Phospho-D-gluconate. D-Glucono-1,5-lactone 6-phosphate + H2O <=> 6-Phospho-D-gluconate (R02035, EC 3.1.1.31). Catalysed by 6-phosphogluconolactonase: pgl (BL12_05185).
3. 6-Phospho-D-gluconate <=> D-Ribulose 5-phosphate. 6-Phospho-D-gluconate + NADP+ <=> D-Ribulose 5-phosphate + CO2 + NADPH + H+ (R01528, EC 1.1.1.44). Catalysed by 6-phosphogluconate dehydrogenase: gndA (BL12_05190). Alternatively: 6-Phospho-D-gluconate + NAD+ <=> D-Ribulose 5-phosphate + CO2 + NADH + H+ (R10221, EC 1.1.1.343). Catalysed by 6-phosphogluconate dehydrogenase: gndA.
4. D-Ribulose 5-phosphate <=> D-Xylulose 5-phosphate (R01529, EC 5.1.3.1). Catalysed by ribulose-phosphate 3-epimerase: rpe (BL12_03955).
5. From the product of step 3: D-Ribulose 5-phosphate <=> D-Ribose 5-phosphate. D-Ribose 5-phosphate <=> D-Ribulose 5-phosphate (R01056, EC 5.3.1.6). Catalysed by ribose 5-phosphate isomerase A: rpiA (BL12_02115).
6. D-Ribose 5-phosphate + D-Xylulose 5-phosphate <=> Sedoheptulose 7-phosphate + D-Glyceraldehyde 3-phosphate. Sedoheptulose 7-phosphate + D-Glyceraldehyde 3-phosphate <=> D-Ribose 5-phosphate + D-Xylulose 5-phosphate (R01641, EC 2.2.1.1). Catalysed by transketolase: tkt (BL12_04210).
7. Sedoheptulose 7-phosphate + D-Glyceraldehyde 3-phosphate <=> D-Erythrose 4-phosphate + D-Fructose 6-phosphate (R08575, EC 2.2.1.2). Catalysed by transaldolase: tal (BL12_04215).
8. D-Erythrose 4-phosphate + D-Xylulose 5-phosphate <=> D-Fructose 6-phosphate + D-Glyceraldehyde 3-phosphate. D-Fructose 6-phosphate + D-Glyceraldehyde 3-phosphate <=> D-Erythrose 4-phosphate + D-Xylulose 5-phosphate (R01067, EC 2.2.1.1). Catalysed by transketolase: tkt.
9. D-Fructose 6-phosphate <=> alpha-D-Glucose 6-phosphate. alpha-D-Glucose 6-phosphate <=> D-Fructose 6-phosphate (R13199, EC 5.3.1.9). Catalysed by glucose-6-phosphate isomerase: pgi (BL12_01475).
10. alpha-D-Glucose 6-phosphate <=> beta-D-Glucose 6-phosphate (R02739, EC 5.3.1.9). Catalysed by glucose-6-phosphate isomerase: pgi.

[Valine/isoleucine biosynthesis, pyruvate => valine / 2-oxobutanoate => isoleucine (module M00019, complete in this genome)]
1. Pyruvate <=> (S)-2-Acetolactate. (S)-2-Acetolactate + CO2 <=> 2 Pyruvate (R00226, EC 2.2.1.6). Catalysed by acetolactate synthase I/II/III large subunit: BL12_01390; acetolactate synthase I/III small subunit: ilvN (BL12_01385).
2. (S)-2-Acetolactate <=> 3-Hydroxy-3-methyl-2-oxobutanoic acid (R05071, EC 1.1.1.86). Catalysed by ketol-acid reductoisomerase: ilvC (BL12_00745).
3. 3-Hydroxy-3-methyl-2-oxobutanoic acid => (R)-2,3-Dihydroxy-3-methylbutanoate. (R)-2,3-Dihydroxy-3-methylbutanoate + NADP+ <=> 3-Hydroxy-3-methyl-2-oxobutanoic acid + NADPH + H+ (R04440, EC 1.1.1.86). Catalysed by ketol-acid reductoisomerase: ilvC.
Alternative to steps 2-3: (S)-2-Acetolactate => (R)-2,3-Dihydroxy-3-methylbutanoate. (R)-2,3-Dihydroxy-3-methylbutanoate + NADP+ <=> (S)-2-Acetolactate + NADPH + H+ (R04439, EC 1.1.1.86). Catalysed by ketol-acid reductoisomerase: ilvC.
4. (R)-2,3-Dihydroxy-3-methylbutanoate <=> 3-Methyl-2-oxobutanoic acid. (R)-2,3-Dihydroxy-3-methylbutanoate <=> 3-Methyl-2-oxobutanoic acid + H2O (R04441, EC 4.2.1.9). Catalysed by dihydroxy-acid dehydratase: ilvD (BL12_03150).
5. 3-Methyl-2-oxobutanoic acid <=> L-Valine. L-Valine + 2-Oxoglutarate <=> 3-Methyl-2-oxobutanoic acid + L-Glutamate (R01214, EC 2.6.1.42). Catalysed by branched-chain amino acid aminotransferase: BL12_04485.
6. New starting compound: 2-Oxobutanoate <=> (S)-2-Aceto-2-hydroxybutanoate. Pyruvate + 2-Oxobutanoate <=> (S)-2-Aceto-2-hydroxybutanoate + CO2 (R08648, EC 2.2.1.6). Catalysed by acetolactate synthase I/II/III large subunit: BL12_01390; acetolactate synthase I/III small subunit: ilvN.
7. (S)-2-Aceto-2-hydroxybutanoate <=> (R)-3-Hydroxy-3-methyl-2-oxopentanoate (R05069, EC 1.1.1.86). Catalysed by ketol-acid reductoisomerase: ilvC.
8. (R)-3-Hydroxy-3-methyl-2-oxopentanoate => (R)-2,3-Dihydroxy-3-methylpentanoate. (R)-2,3-Dihydroxy-3-methylpentanoate + NADP+ <=> (R)-3-Hydroxy-3-methyl-2-oxopentanoate + NADPH + H+ (R05068, EC 1.1.1.86). Catalysed by ketol-acid reductoisomerase: ilvC.
9. (R)-2,3-Dihydroxy-3-methylpentanoate <=> (S)-3-Methyl-2-oxopentanoic acid. (R)-2,3-Dihydroxy-3-methylpentanoate <=> (S)-3-Methyl-2-oxopentanoic acid + H2O (R05070, EC 4.2.1.9). Catalysed by dihydroxy-acid dehydratase: ilvD.
10. (S)-3-Methyl-2-oxopentanoic acid <=> L-Isoleucine. L-Isoleucine + 2-Oxoglutarate <=> (S)-3-Methyl-2-oxopentanoic acid + L-Glutamate (R02199, EC 2.6.1.42). Catalysed by branched-chain amino acid aminotransferase: BL12_04485.

[De novo purine biosynthesis, PRPP + glutamine => IMP (module M00048, complete in this genome)]
1. 5-Phospho-alpha-D-ribose 1-diphosphate + L-Glutamine <=> 5-Phosphoribosylamine. 5-Phosphoribosylamine + Diphosphate + L-Glutamate <=> L-Glutamine + 5-Phospho-alpha-D-ribose 1-diphosphate + H2O (R01072, EC 2.4.2.14). Catalysed by amidophosphoribosyltransferase: purF (BL12_03000).
2. 5-Phosphoribosylamine <=> 5'-Phosphoribosylglycinamide. ATP + 5-Phosphoribosylamine + Glycine <=> ADP + Orthophosphate + 5'-Phosphoribosylglycinamide (R04144, EC 6.3.4.13). Catalysed by phosphoribosylamine---glycine ligase: purD (BL12_02990).
3. 5'-Phosphoribosylglycinamide <=> 5'-Phosphoribosyl-N-formylglycinamide. Formate + ATP + 5'-Phosphoribosylglycinamide <=> ADP + Orthophosphate + 5'-Phosphoribosyl-N-formylglycinamide (R06974, EC 6.3.1.21). Catalysed by phosphoribosylglycinamide formyltransferase 2: purT (BL12_03070).
4. 5'-Phosphoribosyl-N-formylglycinamide <=> 2-(Formamido)-N1-(5'-phosphoribosyl)acetamidine. ATP + 5'-Phosphoribosyl-N-formylglycinamide + L-Glutamine + H2O <=> ADP + Orthophosphate + 2-(Formamido)-N1-(5'-phosphoribosyl)acetamidine + L-Glutamate (R04463, EC 6.3.5.3). Catalysed by phosphoribosylformylglycinamidine synthase: BL12_03060.
5. 2-(Formamido)-N1-(5'-phosphoribosyl)acetamidine <=> Aminoimidazole ribotide. ATP + 2-(Formamido)-N1-(5'-phosphoribosyl)acetamidine <=> ADP + Orthophosphate + Aminoimidazole ribotide (R04208, EC 6.3.3.1). Catalysed by phosphoribosylformylglycinamidine cyclo-ligase: purM (BL12_02995).
6. Aminoimidazole ribotide <=> 5-Carboxyamino-1-(5-phospho-D-ribosyl)imidazole. ATP + Aminoimidazole ribotide + HCO3- <=> ADP + Orthophosphate + 5-Carboxyamino-1-(5-phospho-D-ribosyl)imidazole (R07404, EC 6.3.4.18). Catalysed by 5-(carboxyamino)imidazole ribonucleotide synthase: purK (BL12_02970).
7. 5-Carboxyamino-1-(5-phospho-D-ribosyl)imidazole <=> 1-(5-Phospho-D-ribosyl)-5-amino-4-imidazolecarboxylate (R07405, EC 5.4.99.18). Catalysed by 5-(carboxyamino)imidazole ribonucleotide mutase: purE (BL12_02965).
8. 1-(5-Phospho-D-ribosyl)-5-amino-4-imidazolecarboxylate <=> 1-(5'-Phosphoribosyl)-5-amino-4-(N-succinocarboxamide)-imidazole. ATP + 1-(5-Phospho-D-ribosyl)-5-amino-4-imidazolecarboxylate + L-Aspartate <=> ADP + Orthophosphate + 1-(5'-Phosphoribosyl)-5-amino-4-(N-succinocarboxamide)-imidazole (R04591, EC 6.3.2.6). Catalysed by phosphoribosylaminoimidazole-succinocarboxamide synthase: purC (BL12_03065).
9. 1-(5'-Phosphoribosyl)-5-amino-4-(N-succinocarboxamide)-imidazole <=> 1-(5'-Phosphoribosyl)-5-amino-4-imidazolecarboxamide. 1-(5'-Phosphoribosyl)-5-amino-4-(N-succinocarboxamide)-imidazole <=> Fumarate + 1-(5'-Phosphoribosyl)-5-amino-4-imidazolecarboxamide (R04559, EC 4.3.2.2). Catalysed by adenylosuccinate lyase: purB (BL12_03225).
10. 1-(5'-Phosphoribosyl)-5-amino-4-imidazolecarboxamide <=> 1-(5'-Phosphoribosyl)-5-formamido-4-imidazolecarboxamide. 10-Formyltetrahydrofolate + 1-(5'-Phosphoribosyl)-5-amino-4-imidazolecarboxamide <=> Tetrahydrofolate + 1-(5'-Phosphoribosyl)-5-formamido-4-imidazolecarboxamide (R04560, EC 2.1.2.3). Catalysed by phosphoribosylaminoimidazolecarboxamide formyltransferase / IMP cyclohydrolase: purH (BL12_04070).
11. 1-(5'-Phosphoribosyl)-5-formamido-4-imidazolecarboxamide <=> IMP. IMP + H2O <=> 1-(5'-Phosphoribosyl)-5-formamido-4-imidazolecarboxamide (R01127, EC 3.5.4.10). Catalysed by phosphoribosylaminoimidazolecarboxamide formyltransferase / IMP cyclohydrolase: purH.

[Lysine biosynthesis, succinyl-DAP pathway, aspartate => lysine (module M00016, complete in this genome)]
1. L-Aspartate <=> 4-Phospho-L-aspartate. ATP + L-Aspartate <=> ADP + 4-Phospho-L-aspartate (R00480, EC 2.7.2.4). Catalysed by aspartate kinase: BL12_01070.
2. 4-Phospho-L-aspartate <=> L-Aspartate 4-semialdehyde. L-Aspartate 4-semialdehyde + Orthophosphate + NADP+ <=> 4-Phospho-L-aspartate + NADPH + H+ (R02291, EC 1.2.1.11). Catalysed by aspartate-semialdehyde dehydrogenase: BL12_01080.
3. L-Aspartate 4-semialdehyde <=> (2S,4S)-4-Hydroxy-2,3,4,5-tetrahydrodipicolinate. L-Aspartate 4-semialdehyde + Pyruvate <=> (2S,4S)-4-Hydroxy-2,3,4,5-tetrahydrodipicolinate + H2O (R10147, EC 4.3.3.7). Catalysed by 4-hydroxy-tetrahydrodipicolinate synthase: dapA (BL12_06665).
4. (2S,4S)-4-Hydroxy-2,3,4,5-tetrahydrodipicolinate <=> 2,3,4,5-Tetrahydrodipicolinate. 2,3,4,5-Tetrahydrodipicolinate + NAD+ + H2O <=> (2S,4S)-4-Hydroxy-2,3,4,5-tetrahydrodipicolinate + NADH + H+ (R04198, EC 1.17.1.8). Catalysed by 4-hydroxy-tetrahydrodipicolinate reductase: dapB (BL12_06670). Alternatively: 2,3,4,5-Tetrahydrodipicolinate + NADP+ + H2O <=> (2S,4S)-4-Hydroxy-2,3,4,5-tetrahydrodipicolinate + NADPH + H+ (R04199, EC 1.17.1.8). Catalysed by 4-hydroxy-tetrahydrodipicolinate reductase: dapB.
5. 2,3,4,5-Tetrahydrodipicolinate <=> N-Succinyl-2-L-amino-6-oxoheptanedioate. Succinyl-CoA + 2,3,4,5-Tetrahydrodipicolinate + H2O <=> CoA + N-Succinyl-2-L-amino-6-oxoheptanedioate (R04365, EC 2.3.1.117). Catalysed by 2,3,4,5-tetrahydropyridine-2,6-dicarboxylate N-succinyltransferase: dapD (BL12_02720).
6. N-Succinyl-2-L-amino-6-oxoheptanedioate <=> N-Succinyl-LL-2,6-diaminoheptanedioate. N-Succinyl-LL-2,6-diaminoheptanedioate + 2-Oxoglutarate <=> N-Succinyl-2-L-amino-6-oxoheptanedioate + L-Glutamate (R04475, EC 2.6.1.17). Catalysed by acetylornithine/N-succinyldiaminopimelate aminotransferase: BL12_03610.
7. N-Succinyl-LL-2,6-diaminoheptanedioate <=> LL-2,6-Diaminoheptanedioate. N-Succinyl-LL-2,6-diaminoheptanedioate + H2O <=> Succinate + LL-2,6-Diaminoheptanedioate (R02734, EC 3.5.1.18). Catalysed by succinyl-diaminopimelate desuccinylase: dapE (BL12_01510).
8. LL-2,6-Diaminoheptanedioate <=> meso-2,6-Diaminoheptanedioate (R02735, EC 5.1.1.7). Catalysed by diaminopimelate epimerase: dapF (BL12_06330).
9. meso-2,6-Diaminoheptanedioate <=> L-Lysine. meso-2,6-Diaminoheptanedioate <=> L-Lysine + CO2 (R00451, EC 4.1.1.20). Catalysed by diaminopimelate decarboxylase: BL12_07090.

[Methionine biosynthesis, aspartate => homoserine => methionine (module M00017, complete in this genome)]
1. L-Aspartate <=> 4-Phospho-L-aspartate. Reaction R00480 (BL12_01070), as in step 1 of module M00016.
2. 4-Phospho-L-aspartate <=> L-Aspartate 4-semialdehyde. Reaction R02291 (BL12_01080), as in step 2 of module M00016.
3. L-Aspartate 4-semialdehyde <=> L-Homoserine. L-Homoserine + NAD+ <=> L-Aspartate 4-semialdehyde + NADH + H+ (R01773, EC 1.1.1.3). Catalysed by homoserine dehydrogenase: BL12_07085. Alternatively: L-Homoserine + NADP+ <=> L-Aspartate 4-semialdehyde + NADPH + H+ (R01775, EC 1.1.1.3). Catalysed by homoserine dehydrogenase: BL12_07085.
4. L-Homoserine <=> O-Succinyl-L-homoserine. Succinyl-CoA + L-Homoserine <=> CoA + O-Succinyl-L-homoserine (R01777, EC 2.3.1.46). Catalysed by homoserine O-succinyltransferase/O-acetyltransferase: metA (BL12_07190).
5. O-Succinyl-L-homoserine <=> L-Cystathionine. O-Succinyl-L-homoserine + L-Cysteine <=> L-Cystathionine + Succinate (R03260, EC 2.5.1.48). Catalysed by cystathionine gamma-synthase: BL12_02830.
6. From the product of step 3: L-Homoserine <=> O-Phospho-L-homoserine. ATP + L-Homoserine <=> ADP + O-Phospho-L-homoserine (R01771, EC 2.7.1.39). Catalysed by homoserine kinase: thrB (BL12_07080).
7. O-Phospho-L-homoserine <=> L-Cystathionine. Reaction R13363. No gene is listed for this step.
8. L-Cystathionine <=> L-Homocysteine. L-Cystathionine + H2O <=> L-Homocysteine + Ammonia + Pyruvate (R01286, EC 4.4.1.13). Catalysed by cysteine-S-conjugate beta-lyase: BL12_02180; cysteine-S-conjugate beta-lyase: BL12_04745, BL12_05345.
9. L-Homocysteine <=> L-Methionine. 5-Methyltetrahydropteroyltri-L-glutamate + L-Homocysteine <=> Tetrahydropteroyltri-L-glutamate + L-Methionine (R04405, EC 2.1.1.14). Catalysed by 5-methyltetrahydropteroyltriglutamate--homocysteine methyltransferase: metE (BL12_04420).

[De novo pyrimidine biosynthesis, glutamine (+ PRPP) => UMP (module M00051, complete in this genome)]
1. L-Glutamine <=> Carbamoyl phosphate. 2 ATP + L-Glutamine + HCO3- + H2O <=> 2 ADP + Orthophosphate + L-Glutamate + Carbamoyl phosphate (R00575, EC 6.3.5.5). Catalysed by carbamoyl-phosphate synthase large subunit: carB (BL12_03135); carbamoyl-phosphate synthase small subunit: carA (BL12_03130).
2. Carbamoyl phosphate <=> N-Carbamoyl-L-aspartate. Carbamoyl phosphate + L-Aspartate <=> Orthophosphate + N-Carbamoyl-L-aspartate (R01397, EC 2.1.3.2). Catalysed by aspartate carbamoyltransferase catalytic subunit: pyrB (BL12_04400); aspartate carbamoyltransferase regulatory subunit: BL12_04395.
3. N-Carbamoyl-L-aspartate <=> (S)-Dihydroorotate. (S)-Dihydroorotate + H2O <=> N-Carbamoyl-L-aspartate (R01993, EC 3.5.2.3). Catalysed by dihydroorotase: BL12_04390.
4. (S)-Dihydroorotate <=> Orotate. (S)-Dihydroorotate + Quinone <=> Orotate + Hydroquinone (R01868, EC 1.3.5.2). Catalysed by dihydroorotate dehydrogenase: BL12_06790. Alternatively: (S)-Dihydroorotate + NAD+ <=> Orotate + H+ + NADH (R01869, EC 1.3.1.14). Catalysed by dihydroorotate dehydrogenase electron transfer subunit: BL12_04380; dihydroorotate dehydrogenase (NAD+) catalytic subunit: BL12_04375.
5. Orotate + 5-Phospho-alpha-D-ribose 1-diphosphate <=> Orotidine 5'-phosphate. Orotidine 5'-phosphate + Diphosphate <=> Orotate + 5-Phospho-alpha-D-ribose 1-diphosphate (R01870, EC 2.4.2.10). Catalysed by orotate phosphoribosyltransferase: pyrE (BL12_04370), BL12_07385.
6. Orotidine 5'-phosphate <=> UMP. Orotidine 5'-phosphate <=> UMP + CO2 (R00965, EC 4.1.1.23). Catalysed by orotidine-5'-phosphate decarboxylase: pyrF (BL12_03140), pyrF (BL12_04385).

[Citrate cycle, first carbon oxidation, oxaloacetate => 2-oxoglutarate (module M00010, complete in this genome)]
1. Oxaloacetate + Acetyl-CoA <=> Citrate. Citrate + CoA <=> Acetyl-CoA + H2O + Oxaloacetate (R00351, EC 2.3.3.1). Catalysed by citrate synthase: BL12_02710.
2. Citrate <=> Isocitrate. Citrate <=> cis-Aconitate + H2O (R01325, EC 4.2.1.3). Catalysed by aconitate hydratase A / 2-methylisocitrate dehydratase: acnA (BL12_05675). Then: Isocitrate <=> cis-Aconitate + H2O (R01900, EC 4.2.1.3). Catalysed by aconitate hydratase A / 2-methylisocitrate dehydratase: acnA. Alternatively: Citrate <=> Isocitrate (R01324, EC 4.2.1.3). Catalysed by aconitate hydratase A / 2-methylisocitrate dehydratase: acnA.
3. Isocitrate <=> 2-Oxoglutarate. Isocitrate + NADP+ <=> Oxalosuccinate + NADPH + H+ (R01899, EC 1.1.1.42). Catalysed by isocitrate dehydrogenase: BL12_03840. Then: Oxalosuccinate <=> 2-Oxoglutarate + CO2 (R00268, EC 1.1.1.42). Catalysed by isocitrate dehydrogenase: BL12_03840. Alternatively: Isocitrate + NADP+ <=> 2-Oxoglutarate + CO2 + NADPH + H+ (R00267, EC 1.1.1.42). Catalysed by isocitrate dehydrogenase: BL12_03840.

[UDP-MurNAc biosynthesis, Fru-6P => UDP-MurNAc (module M00995, complete in this genome)]
1. D-Fructose 6-phosphate <=> D-Glucosamine 6-phosphate. L-Glutamine + D-Fructose 6-phosphate <=> L-Glutamate + D-Glucosamine 6-phosphate (R00768, EC 2.6.1.16). Catalysed by glutamine---fructose-6-phosphate transaminase (isomerizing): glmS (BL12_02785).
2. D-Glucosamine 6-phosphate <=> alpha-D-Glucosamine 1-phosphate. alpha-D-Glucosamine 1-phosphate <=> D-Glucosamine 6-phosphate (R02060, EC 5.4.2.10). Catalysed by phosphoglucosamine mutase: glmM (BL12_06650).
3. alpha-D-Glucosamine 1-phosphate <=> N-Acetyl-alpha-D-glucosamine 1-phosphate. Acetyl-CoA + alpha-D-Glucosamine 1-phosphate <=> CoA + N-Acetyl-alpha-D-glucosamine 1-phosphate (R05332, EC 2.3.1.157). Catalysed by bifunctional UDP-N-acetylglucosamine pyrophosphorylase / glucosamine-1-phosphate N-acetyltransferase: glmU (BL12_03720).
4. N-Acetyl-alpha-D-glucosamine 1-phosphate <=> UDP-N-acetyl-alpha-D-glucosamine. UTP + N-Acetyl-alpha-D-glucosamine 1-phosphate <=> Diphosphate + UDP-N-acetyl-alpha-D-glucosamine (R00416, EC 2.7.7.23). Catalysed by bifunctional UDP-N-acetylglucosamine pyrophosphorylase / glucosamine-1-phosphate N-acetyltransferase: glmU.
5. UDP-N-acetyl-alpha-D-glucosamine <=> UDP-N-acetyl-3-(1-carboxyvinyl)-D-glucosamine. Phosphoenolpyruvate + UDP-N-acetyl-alpha-D-glucosamine <=> UDP-N-acetyl-3-(1-carboxyvinyl)-D-glucosamine + Orthophosphate (R00660, EC 2.5.1.7). Catalysed by UDP-N-acetylglucosamine 1-carboxyvinyltransferase: murA (BL12_01235).
6. UDP-N-acetyl-3-(1-carboxyvinyl)-D-glucosamine <=> UDP-N-acetylmuramate. UDP-N-acetylmuramate + NAD+ <=> UDP-N-acetyl-3-(1-carboxyvinyl)-D-glucosamine + NADH + H+ (R03191, EC 1.3.1.98). Catalysed by UDP-N-acetylmuramate dehydrogenase: BL12_01830. Alternatively: UDP-N-acetylmuramate + NADP+ <=> UDP-N-acetyl-3-(1-carboxyvinyl)-D-glucosamine + NADPH + H+ (R03192, EC 1.3.1.98). Catalysed by UDP-N-acetylmuramate dehydrogenase: BL12_01830.

[Glycolysis, core module involving three-carbon compounds (module M00002, complete in this genome)]
1. Glycerone phosphate <=> D-Glyceraldehyde 3-phosphate. D-Glyceraldehyde 3-phosphate <=> Glycerone phosphate (R01015, EC 5.3.1.1). Catalysed by triosephosphate isomerase (TIM): tpiA (BL12_04250).
2. D-Glyceraldehyde 3-phosphate <=> 3-Phospho-D-glyceroyl phosphate. D-Glyceraldehyde 3-phosphate + Orthophosphate + NAD+ <=> 3-Phospho-D-glyceroyl phosphate + NADH + H+ (R01061, EC 1.2.1.12). Catalysed by glyceraldehyde 3-phosphate dehydrogenase (phosphorylating): gap (BL12_05815).
3. 3-Phospho-D-glyceroyl phosphate <=> 3-Phospho-D-glycerate. ATP + 3-Phospho-D-glycerate <=> ADP + 3-Phospho-D-glyceroyl phosphate (R01512, EC 2.7.2.3). Catalysed by phosphoglycerate kinase: BL12_04255.
4. 3-Phospho-D-glycerate <=> 2-Phospho-D-glycerate. 2-Phospho-D-glycerate <=> 3-Phospho-D-glycerate (R01518, EC 5.4.2.11). Catalysed by 2,3-bisphosphoglycerate-dependent phosphoglycerate mutase: BL12_02240, BL12_03755.
5. 2-Phospho-D-glycerate <=> Phosphoenolpyruvate. 2-Phospho-D-glycerate <=> Phosphoenolpyruvate + H2O (R00658, EC 4.2.1.11). Catalysed by enolase 1/2/3: eno (BL12_05075).
6. Phosphoenolpyruvate <=> Pyruvate. ATP + Pyruvate <=> ADP + Phosphoenolpyruvate (R00200, EC 2.7.1.40). Catalysed by pyruvate kinase: pyk (BL12_04910).

[Ornithine biosynthesis, glutamate => ornithine (module M00028, complete in this genome)]
1. L-Glutamate <=> N-Acetyl-L-glutamate. Acetyl-CoA + L-Glutamate <=> CoA + N-Acetyl-L-glutamate (R00259, EC 2.3.1.1). Catalysed by glutamate N-acetyltransferase / amino-acid N-acetyltransferase: argJ (BL12_03600); N-acetylglutamate synthase: BL12_04365.
2. N-Acetyl-L-glutamate <=> N-Acetyl-L-glutamate 5-phosphate. ATP + N-Acetyl-L-glutamate <=> ADP + N-Acetyl-L-glutamate 5-phosphate (R02649, EC 2.7.2.8). Catalysed by acetylglutamate kinase: argB (BL12_03605).
3. N-Acetyl-L-glutamate 5-phosphate <=> N-Acetyl-L-glutamate 5-semialdehyde. N-Acetyl-L-glutamate 5-semialdehyde + Orthophosphate + NADP+ <=> N-Acetyl-L-glutamate 5-phosphate + NADPH + H+ (R03443, EC 1.2.1.38). Catalysed by N-acetyl-gamma-glutamyl-phosphate reductase: argC (BL12_03595).
4. N-Acetyl-L-glutamate 5-semialdehyde <=> N-Acetylornithine. N-Acetylornithine + 2-Oxoglutarate <=> N-Acetyl-L-glutamate 5-semialdehyde + L-Glutamate (R02283, EC 2.6.1.11). Catalysed by acetylornithine/N-succinyldiaminopimelate aminotransferase: BL12_03610.
5. N-Acetylornithine <=> L-Ornithine. N-Acetylornithine + L-Glutamate <=> L-Ornithine + N-Acetyl-L-glutamate (R02282, EC 2.3.1.35). Catalysed by glutamate N-acetyltransferase / amino-acid N-acetyltransferase: argJ.

[Galactose degradation, Leloir pathway, galactose => alpha-D-glucose-1P (module M00632, complete in this genome)]
1. D-Galactose <=> alpha-D-Galactose (R10619, EC 5.1.3.3). Catalysed by aldose 1-epimerase: BL12_05830, Bl12_1088.
2. alpha-D-Galactose <=> alpha-D-Galactose 1-phosphate. ATP + alpha-D-Galactose <=> ADP + alpha-D-Galactose 1-phosphate (R01092, EC 2.7.1.6). Catalysed by galactokinase: galK (BL12_06770), Bl12_1267.
3. alpha-D-Galactose 1-phosphate + UDP-glucose <=> UDP-alpha-D-galactose + D-Glucose 1-phosphate. UDP-glucose + alpha-D-Galactose 1-phosphate <=> D-Glucose 1-phosphate + UDP-alpha-D-galactose (R00955, EC 2.7.7.12). Catalysed by UDPglucose--hexose-1-phosphate uridylyltransferase: galT (BL12_06775), Bl12_1268.
4. UDP-alpha-D-galactose <=> UDP-glucose. UDP-glucose <=> UDP-alpha-D-galactose (R00291, EC 5.1.3.2). Catalysed by UDP-glucose 4-epimerase: galE (BL12_02320), Bl12_0428.

[Leucine biosynthesis, 2-oxoisovalerate => 2-oxoisocaproate (module M00432, complete in this genome)]
1. 3-Methyl-2-oxobutanoic acid + Acetyl-CoA <=> alpha-Isopropylmalate. alpha-Isopropylmalate + CoA <=> Acetyl-CoA + 3-Methyl-2-oxobutanoic acid + H2O (R01213, EC 2.3.3.13). Catalysed by 2-isopropylmalate synthase: leuA (BL12_01090).
2. alpha-Isopropylmalate => (2R,3S)-3-Isopropylmalate. alpha-Isopropylmalate <=> 2-Isopropylmaleate + H2O (R03968, EC 4.2.1.33). Catalysed by 3-isopropylmalate/(R)-2-methylmalate dehydratase large subunit: leuC (BL12_01215); 3-isopropylmalate/(R)-2-methylmalate dehydratase small subunit: leuD (BL12_01220). Then: (2R,3S)-3-Isopropylmalate <=> 2-Isopropylmaleate + H2O (R04001, EC 4.2.1.33). Catalysed by 3-isopropylmalate/(R)-2-methylmalate dehydratase large subunit: leuC; 3-isopropylmalate/(R)-2-methylmalate dehydratase small subunit: leuD.
3. (2R,3S)-3-Isopropylmalate <=> 4-Methyl-2-oxopentanoate. (2R,3S)-3-Isopropylmalate + NAD+ <=> (2S)-2-Isopropyl-3-oxosuccinate + NADH + H+ (R04426, EC 1.1.1.85). Catalysed by 3-isopropylmalate dehydrogenase: BL12_06825. Then: 4-Methyl-2-oxopentanoate + CO2 <=> (2S)-2-Isopropyl-3-oxosuccinate (R01652). Non-enzymatic.

[dTDP-L-Rha biosynthesis, Glc-1P => dTDP-L-Rha (module M00793, complete in this genome)]
1. D-Glucose 1-phosphate <=> dTDP-glucose. dTTP + D-Glucose 1-phosphate <=> Diphosphate + dTDP-glucose (R02328, EC 2.7.7.24). Catalysed by glucose-1-phosphate thymidylyltransferase: rfbA (BL12_06895).
2. dTDP-glucose <=> dTDP-4-oxo-6-deoxy-D-glucose. dTDP-glucose <=> dTDP-4-oxo-6-deoxy-D-glucose + H2O (R06513, EC 4.2.1.46). Catalysed by dTDP-glucose 4,6-dehydratase: rfbB (BL12_06905).
3. dTDP-4-oxo-6-deoxy-D-glucose <=> dTDP-4-dehydro-beta-L-rhamnose (R06514, EC 5.1.3.13). Catalysed by dTDP-4-dehydrorhamnose 3,5-epimerase/reductase: BL12_06900.
4. dTDP-4-dehydro-beta-L-rhamnose <=> dTDP-L-rhamnose. dTDP-L-rhamnose + NADP+ <=> dTDP-4-dehydro-beta-L-rhamnose + NADPH + H+ (R02777, EC 1.1.1.133). Catalysed by dTDP-4-dehydrorhamnose 3,5-epimerase/reductase: BL12_06900.

[Thiamine salvage pathway, HMP/HET => TMP (module M00899, complete in this genome)]
1. 5-(2-Hydroxyethyl)-4-methylthiazole <=> 4-Methyl-5-(2-phosphooxyethyl)thiazole. ATP + 5-(2-Hydroxyethyl)-4-methylthiazole <=> ADP + 4-Methyl-5-(2-phosphooxyethyl)thiazole (R04448, EC 2.7.1.50). Catalysed by hydroxyethylthiazole kinase: BL12_06195.
